CDP-diacylglycerol biosynthesis III in an organism or community that the file does not name
Subsystem of UTI89 (PaulineGHG/aucomana), a genome-scale metabolic model of an organism or community that the file does not name. It holds 4 reactions and 6 genes.

1. glycerol-3-phosphate dehydrogenase (NAD+) (GLYC3PDEHYDROGBIOSYN-RXN)
   glycerone phosphate + NAD(P)H + H+ => sn-glycerol 3-phosphate + NAD(P)+  (cytosol)
   Genes: UTI89_C4149

2. acyl phosphate:glycerol-3-phosphate acyltransferase (RXN-9591)
   an acyl phosphate + sn-glycerol 3-phosphate => a 1-acyl-sn-glycerol 3-phosphate + phosphate  (cytosol)
   Genes: UTI89_C3495

3. 1-acyl-sn-glycerol-3-phosphate acyltransferase (1-ACYLGLYCEROL-3-P-ACYLTRANSFER-RXN)
   an acyl-[acyl-carrier protein] + a 1-acyl-sn-glycerol 3-phosphate => a 1,2-diacyl-sn-glycerol 3-phosphate + a soluble [acyl-carrier protein]  (cytosol)
   Genes: (UTI89_C3444) or (UTI89_C4450)

4. phosphatidate cytidylyltransferase (CDPDIGLYSYN-RXN)
   H+ + CTP + a 1,2-diacyl-sn-glycerol 3-phosphate => a CDP-diacylglycerol + diphosphate  (cytosol)
   Genes: (UTI89_C0190) or (UTI89_C1631)